Biosynthesis of cofactors, prosthetic groups, and carriers in Clostridium acetobutylicum ATCC 824
Subsystem of Cacetobut_824Reg_sucr (ErlonMendes/Engenharia-Quimica-MATLAB), a genome-scale metabolic model of Clostridium acetobutylicum ATCC 824. It holds 71 reactions and 74 genes.

1. phosphomethylpyrimidine kinase (PMPK), EC 2.7.4.7
   ATP + 4-Amino-2-methyl-5-phosphomethylpyrimidine → ADP + 2-Methyl-4-amino-5-hydroxymethylpyrimidine diphosphate  (cytosol)
   Genes: CAC3095

2. thiamine-phosphate diphosphorylase (TMPPP), EC 2.5.1.3
   H+ + 2-Methyl-4-amino-5-hydroxymethylpyrimidine diphosphate + 4-Methyl-5-(2-phosphoethyl)-thiazole → Diphosphate + Thiamin monophosphate  (cytosol)
   Genes: CAC0495 or CAC2920

3. hydroxyethylthiazole kinase (HETZK), EC 2.7.1.50
   ATP + 4-Methyl-5-(2-hydroxyethyl)-thiazole → ADP + H+ + 4-Methyl-5-(2-phosphoethyl)-thiazole  (cytosol)
   Genes: CAC3096

4. nicotinate-nucleotide diphosphorylase (carboxylating) (NNDPR), EC 2.4.2.19
   2 H+ + 5-Phospho-alpha-D-ribose 1-diphosphate + Quinolinate → CO2 + Diphosphate + Nicotinate D-ribonucleotide  (cytosol)
   Genes: CAC1023

5. nicotinate-nucleotide adenylyltransferase (NNATr), EC 2.7.7.1, 2.7.7.18
   ATP + H+ + Nicotinate D-ribonucleotide ⇌ Diphosphate + Deamino-NAD+  (cytosol)
   Genes: CAC1262 or CAC1781

6. NAD synthase (glutamine-hydrolysing) (NADS2), EC 6.3.5.1
   ATP + H2O + L-Glutamine + Deamino-NAD+ → H+ + NAD+ + Diphosphate + AMP + L-Glutamate  (cytosol)
   Genes: CAC1050 or CAC1782

7. Tetrahydrofolate:L-glutamate gamma-ligase (ADP-forming) (THFGLUS), EC 6.3.2.17
   ATP + L-Glutamate + 5,6,7,8-Tetrahydrofolate ⇌ ADP + H+ + Phosphate + Tetrahydrofolyl-[Glu](2)  (cytosol)
   Genes: CAC2398

8. gamma-glutamylcysteine synthetase (GLUCYS), EC 6.3.2.2
   ATP + L-Glutamate + L-Cysteine → ADP + H+ + Phosphate + gamma-L-Glutamyl-L-cysteine  (cytosol)
   Genes: CAC1539

9. dihydrofolate synthase (DHFS), EC 6.3.2.12, 6.3.2.17
   ATP + L-Glutamate + Dihydropteroate → ADP + H+ + Phosphate + 7,8-Dihydrofolate  (cytosol)
   Genes: CAC2398

10. dihydrofolate reductase (DHFR), EC 1.5.1.3
   H+ + NADPH + 7,8-Dihydrofolate ⇌ NADP+ + 5,6,7,8-Tetrahydrofolate  (cytosol)
   Genes: CAC3004

11. CobT
   Nicotinate D-ribonucleotide + 5,6-Dimethylbenzimidazole → H+ + Nicotinate + N1-(5-Phospho-alpha-D-ribosyl)-5,6-dimethylbenzimidazole  (cytosol)
   Genes: CAC1372

12. alpha-ribazole-5-phosphatase (RBZP)
   H2O + N1-(5-Phospho-alpha-D-ribosyl)-5,6-dimethylbenzimidazole → Phosphate + N1-(alpha-D-ribosyl)-5,6-dimethylbenzimidazole  (cytosol)
   Genes: CAC1385

13. cobalamin-5-phosphate synthase (a_1)
   N1-(alpha-D-ribosyl)-5,6-dimethylbenzimidazole + Adenosine-GDP-cobinamide → H+ + GMP + Adenosylcobalamin  (cytosol)
   Genes: CAC1384

14. undecaprenyl-diphosphate synthase (UDPDPS)
   Isopentenyl diphosphate + all trans Decaprenyl diphosphate → Diphosphate + Undecaprenyl diphosphate  (cytosol)
   Genes: CAC1791 or CAC1432

15. nitrogenase (NIT_n1p4)
   16 ATP + 16 H2O + nitrogen + 8 ferredoxin (reduced) 2[4Fe-4S] → 16 ADP + 6 H+ + 16 Phosphate + 2 Ammonium + Hydrogen + 8 ferredoxin (oxidized) 2[4Fe-4S]  (cytosol)
   Genes: CAC0257 or CAC0258 or CAC0253 or CAC0256

16. adenosylmethionine-8-amino-7-oxononanoate transaminase (AMAOTr), EC 2.6.1.62
   S-Adenosyl-L-methionine + 8-Amino-7-oxononanoate ⇌ 7,8-Diaminononanoate + S-Adenosyl-4-methylthio-2-oxobutanoate  (cytosol)
   Genes: CAC1362

17. dethiobiotin synthase (DBTS), EC 6.3.3.3
   ATP + CO2 + 7,8-Diaminononanoate → ADP + 3 H+ + Phosphate + Dethiobiotin  (cytosol)
   Genes: CAC1361

18. Biotin synthase (BTS4), EC 2.8.1.6
   Dethiobiotin + S-Adenosyl-L-methionine + Sulfur → H+ + 5,10-Methenyltetrahydrofolate + 5'-Deoxyadenosine + Biotin  (cytosol)
   Genes: CAC1631 or CAC0210

19. GTP cyclohydrolase I (GTPCI), EC 3.5.4.16
   H2O + GTP → H+ + Formate + 2-Amino-4-hydroxy-6-(erythro-1,2,3-trihydroxypropyl)dihydropteridine triphosphate  (cytosol)
   Genes: CAC3626

20. 6-pyruvoyltetrahydropterin synthase (PTHPS), EC 4.2.3.12
   2-Amino-4-hydroxy-6-(erythro-1,2,3-trihydroxypropyl)dihydropteridine triphosphate → Inorganic triphosphate + 6-Pyruvoyl-5,6,7,8-tetrahydropterin  (cytosol)
   Genes: CAC3624 or CAC2592 or CAC2585 or CAC2581 or CAC2576 or CAC2526

21. alkaline phosphatase (Dihydroneopterin) (AKP1), EC 3.1.3.1
   3 H2O + 2-Amino-4-hydroxy-6-(erythro-1,2,3-trihydroxypropyl)dihydropteridine triphosphate → 2 H+ + 3 Phosphate + Dihydroneopterin  (cytosol)
   Genes: CAC1003

22. dihydroneopterin aldolase (DHNPA)
   Dihydroneopterin → H+ + 2-Amino-4-hydroxy-6-hydroxymethyl-7,8-dihydropteridine + Glycolaldehyde  (cytosol)
   Genes: CAC2927

23. dihydropteroate synthase (DHPS)
   2-Amino-4-hydroxy-6-hydroxymethyl-7,8-dihydropteridine + 4-Aminobenzoate → H2O + Dihydropteroate  (cytosol)
   Genes: CAC2926

24. 2-amino-4-hydroxy-6-hydroxymethyldihydropteridine diphosphokinase (HPPK)
   ATP + 2-Amino-4-hydroxy-6-hydroxymethyl-7,8-dihydropteridine → H+ + AMP + 2-Amino-4-hydroxy-6-hydroxymethyl-7,8-dihydropteridine diphosphate  (cytosol)
   Genes: CAC2927

25. dihydropteroate synthase (FOLD3), EC 2.5.1.15
   4-Aminobenzoate + 2-Amino-4-hydroxy-6-hydroxymethyl-7,8-dihydropteridine diphosphate → Diphosphate + Dihydropteroate  (cytosol)
   Genes: CAC2926

26. folate reductase (FOLR2), EC 1.5.1.3
   NADPH + Folate → NADP+ + 7,8-Dihydrofolate  (cytosol)
   Genes: CAC3004

27. methylenetetrahydrofolate dehydrogenase (NADP) (MTHFD), EC 1.5.1.5
   NADP+ + 5,10-Methylenetetrahydrofolate ⇌ NADPH + L-Methionine  (cytosol)
   Genes: CAC2083

28. methenyltetrahydrofolate cyclohydrolase (MTHFC), EC 1.5.1.15, 3.5.4.9
   H2O + L-Methionine ⇌ H+ + 10-Formyltetrahydrofolate  (cytosol)
   Genes: CAC2083

29. precorrin-6A reductase (CPC6R), EC 1.3.1.54
   H+ + NADPH + cobalt-precorrin 6 → NADP+ + cobalt-dihydro-precorrin 6  (cytosol)
   Genes: CAC1381

30. precorrin-6Y C5,15-methyltransferase (decarboxylating) (CPC6MT), EC 2.1.1.132
   2 S-Adenosyl-L-methionine + cobalt-dihydro-precorrin 6 → H+ + CO2 + 2 S-Adenosyl-L-homocysteine + cobalt-precorrin 8  (cytosol)
   Genes: CAC0584

31. precorrin-8X methylmutase (CPC8MM), EC 5.4.99.60
   cobalt-precorrin 8 ⇌ Cobyrinate  (cytosol)
   Genes: CAC1376

32. aspartate 1-decarboxylase (ASP1DC), EC 4.1.1.11, 4.1.1.15
   H+ + L-Aspartate → CO2 + D-Alanyl-D-alanine  (cytosol)
   Genes: CAC2916

33. pantothenate synthase (PANTS), EC 6.3.2.1
   ATP + D-Alanyl-D-alanine + (R)-Pantoate → H+ + Diphosphate + AMP + (R)-Pantothenate  (cytosol)
   Genes: CAC2915

34. pantothenate kinase (PNTK), EC 2.7.1.33
   ATP + (R)-Pantothenate → ADP + H+ + D-4'-Phosphopantothenate  (cytosol)
   Genes: CAC3200

35. phosphopantothenate-cysteine ligase (PPNCL2), EC 6.3.2.5
   CTP + D-4'-Phosphopantothenate + L-Cysteine → H+ + Diphosphate + N-((R)-4-Phosphopantothenoyl)-L-cysteine + CMP  (cytosol)
   Genes: CAC1720

36. phosphopantothenoylcysteine decarboxylase (PPCDC), EC 4.1.1.36
   H+ + N-((R)-4-Phosphopantothenoyl)-L-cysteine → CO2 + Pantetheine 4'-phosphate  (cytosol)
   Genes: CAC1720

37. pantetheine-phosphate adenylyltransferase (PTPATi), EC 2.7.7.3
   ATP + H+ + Pantetheine 4'-phosphate → Diphosphate + Dephospho-CoA  (cytosol)
   Genes: CAC1738

38. dephospho-CoA kinase (DPCOAK), EC 2.7.1.24
   ATP + Dephospho-CoA → ADP + H+ + CoA  (cytosol)
   Genes: CAC1099

39. 3-methyl-2-oxobutanoate hydroxymethyltransferase (MOHMT), EC 2.1.2.11
   H2O + 3-Methyl-2-oxobutanoate + 5,10-Methylenetetrahydrofolate → 5,6,7,8-Tetrahydrofolate + 2-Dehydropantoate  (cytosol)
   Genes: CAC2914

40. 2-dehydropantoate 2-reductase (DPR), EC 1.1.1.169
   H+ + NADPH + 2-Dehydropantoate → NADP+ + (R)-Pantoate  (cytosol)
   Genes: CAC1605 or CAC1471 or CAC2937

41. pyridoxamine kinase (PYDAMK), EC 2.7.1.35
   ATP + Pyridoxamine → ADP + H+ + Pyridoxamine 5'-phosphate  (cytosol)
   Genes: CAC1622

42. pyridoxal kinase (PYDXK), EC 2.7.1.35
   ATP + Pyridoxal → ADP + H+ + Pyridoxal 5'-phosphate  (cytosol)
   Genes: CAC1622

43. pyridoxine kinase (PYDXNK), EC 2.7.1.35
   ATP + Pyridoxine → ADP + H+ + Pyridoxine 5'-phosphate  (cytosol)
   Genes: CAC1622

44. GTP cyclohydrolase II (GTPCII)
   3 H2O + GTP → 2 H+ + Diphosphate + Formate + 2,5-Diamino-6-hydroxy-4-(5'-phosphoribosylamino)-pyrimidine  (cytosol)
   Genes: CAC0592

45. diaminohydroxyphosphoribosylaminopyrimidine deaminase (DHPPDA)
   H+ + H2O + 2,5-Diamino-6-hydroxy-4-(5'-phosphoribosylamino)-pyrimidine → Ammonium + 5-Amino-6-(5'-phosphoribosylamino)uracil  (cytosol)
   Genes: CAC0590

46. 5-amino-6-(5-phosphoribosylamino)uracil reductase (APRAUR), EC 1.1.1.193
   H+ + NADPH + 5-Amino-6-(5'-phosphoribosylamino)uracil → NADP+ + 5-Amino-6-(5'-phosphoribitylamino)uracil  (cytosol)
   Genes: CAC0590

47. pyrimidine phosphatase (PMDPHT), EC 3.1.3.-, 3.1.3.104
   H2O + 5-Amino-6-(5'-phosphoribitylamino)uracil → Phosphate + 4-(1-D-Ribitylamino)-5-aminouracil  (cytosol)
   Genes: CAC0407 or CAC0035

48. riboflavin synthase (RBFSa), EC 2.5.1.78, 2.5.1.9
   4-(1-D-Ribitylamino)-5-aminouracil + 3,4-dihydroxy-2-butanone 4-phosphate → 2 H2O + Phosphate + 6,7-Dimethyl-8-(1-D-ribityl)lumazine  (cytosol)
   Genes: CAC0591 and CAC0593

49. riboflavin synthase (RBFSb), EC 2.5.1.9
   2 6,7-Dimethyl-8-(1-D-ribityl)lumazine → Riboflavin + 4-(1-D-Ribitylamino)-5-aminouracil  (cytosol)
   Genes: CAC0591 and CAC0593

50. riboflavin kinase (RBFK), EC 2.7.1.26
   ATP + Riboflavin → ADP + H+ + FMN  (cytosol)
   Genes: CAC1806

51. FMN adenylyltransferase (FMNAT), EC 2.7.7.2
   ATP + H+ + FMN → Diphosphate + FAD  (cytosol)
   Genes: CAC1806

52. L-aspartate oxidase (ASPO7)
   H2O + L-Aspartate + O2 → Oxaloacetate + Ammonium + Hydrogen peroxide  (cytosol)
   Genes: CAC1024

53. DXP-synthase (DXPS), EC 2.2.1.7
   H+ + Glyceraldehyde 3-phosphate + Pyruvate → CO2 + 1-deoxy-D-xylulose 5-phosphate  (cytosol)
   Genes: CAC2077 or CAP0106

54. 1-deoxy-D-xylulose-5-phosphate reductoisomerase (DXPRIi), EC 1.1.1.267
   H+ + NADPH + 1-deoxy-D-xylulose 5-phosphate → NADP+ + 2-C-methyl-D-erythritol 4-phosphate  (cytosol)
   Genes: CAC1795

55. MEP cytidylyltransferase (MEPCT), EC 2.7.7.60
   H+ + CTP + 2-C-methyl-D-erythritol 4-phosphate → Diphosphate + 4-(cytidine 5'-diphospho)-2-C-methyl-D-erythritol  (cytosol)
   Genes: CAC3184

56. CDP-ME kinase (CDPMEK), EC 2.7.1.148
   ATP + 4-(cytidine 5'-diphospho)-2-C-methyl-D-erythritol → ADP + H+ + 2-phospho-4-(cytidine 5'-diphospho)-2-C-methyl-D-erythritol  (cytosol)
   Genes: CAC2902

57. MECDP-synthase (MECDPS), EC 4.6.1.12
   2-phospho-4-(cytidine 5'-diphospho)-2-C-methyl-D-erythritol → CMP + 2-c-methyl-d-erythritol-2,4-cyclodiphosphate  (cytosol)
   Genes: CAC0434

58. 2C-methyl-D-erythritol 2,4 cyclodiphosphate dehydratase (MECDPDH)
   NADH + 2-c-methyl-d-erythritol-2,4-cyclodiphosphate → H2O + NAD+ + 1-hydroxy-2-methyl-2-(E)-butenyl 4-diphosphate  (cytosol)
   Genes: CAC1797

59. Glutamyl-tRNA reductase (GLUTRR), EC 1.2.1.70
   H+ + NADPH + L-Glutamyl-tRNA(Glu) → NADP+ + L-Glutamate 1-semialdehyde + tRNA (Glu)  (cytosol)
   Genes: CAC0095

60. glutamate-1-semialdehyde aminotransferase (G1SATi)
   L-Glutamate 1-semialdehyde → 5-Amino-4-oxopentanoate  (cytosol)
   Genes: CAC0099

61. porphobilinogen synthase (PPBNGS), EC 4.2.1.24
   2 5-Amino-4-oxopentanoate → H+ + 2 H2O + Porphobilinogen  (cytosol)
   Genes: CAC0100

62. hydroxymethylbilane synthase (HMBS), EC 2.5.1.61, 4.3.1.8
   H2O + 4 Porphobilinogen → 4 Ammonium + Hydroxymethylbilane  (cytosol)
   Genes: CAC0097

63. uroporphyrinogen-III synthase (UPP3S), EC 4.2.1.75
   Hydroxymethylbilane → H2O + Uroporphyrinogen III  (cytosol)
   Genes: CAC0098

64. uroporphyrinogen methyltransferase (UPP3MT), EC 2.1.1.107
   Uroporphyrinogen III + 2 S-Adenosyl-L-methionine → H+ + dihydrosirohydrochlorin(Precorrin 2) + 2 S-Adenosyl-L-homocysteine  (cytosol)
   Genes: CAC0098

65. cobalt-factor II C20-methyltransferase (a_2)
   S-Adenosyl-L-methionine + cobalt-precorrin2 → H+ + S-Adenosyl-L-homocysteine + cobalt-precorrin 3  (cytosol)
   Genes: CAC1379

66. precorrin-3B C17-methyltransferase (CPC3MT), EC 2.1.1.131
   S-Adenosyl-L-methionine + cobalt-precorrin 3 → S-Adenosyl-L-homocysteine + cobalt-precorrin 4  (cytosol)
   Genes: CAC1382

67. precorrin-4 C11-methyltransferase (CPC4MT), EC 2.1.1.133
   S-Adenosyl-L-methionine + cobalt-precorrin 4 → H+ + S-Adenosyl-L-homocysteine + cobalt-precorrin 5  (cytosol)
   Genes: CAC1380

68. naphthoate synthase (NPHS), EC 4.1.3.36
   O-Succinylbenzoyl-CoA → CoA + 1,4-Dihydroxy-2-naphthoate  (cytosol)

69. 1,4-dihydroxy-2-naphthoate octaprenyltransferase (DHNAOT7)
   NAD+ + 1,4-Dihydroxy-2-naphthoate + all-trans-Heptaprenyl diphosphate → NADH + CO2 + Diphosphate + 2-Demethylmenaquinone 7  (cytosol)

70. S-adenosylmethione:2-demthylmenaquinone methyltransferase (menaquinone 7) (AMMQT7)
   NADPH + S-Adenosyl-L-methionine + 2-Demethylmenaquinone 7 → NADP+ + Menaquinol 7 + S-Adenosyl-L-homocysteine  (cytosol)
   Genes: CAC1686

71. 3,4-Dihydroxy-2-butanone-4-phosphate (DB4PS), EC 4.1.99.12
   D-Ribulose 5-phosphate → H+ + Formate + 3,4-dihydroxy-2-butanone 4-phosphate  (cytosol)
   Genes: CAC0592